A KEGG organism pathway
Organism: Burkholderia sp. CCGE1003 (Prokaryotes > Bacteria > Betaproteobacteria > Burkholderia)
Derived from the reference map by orthology, which does not show that the pathway is active here.

Interactions and regulation (reference wiring, genes placed by orthology):
  Key: -> activation, -| inhibition, => induced expression, =| repressed expression, --- binding, -+- dissociation, ..> indirect effect, -/- lost interaction, ... state change.
  Sulfate/Thiosulfate is linked to the complex of BC1003_1491 [cysA] + BC1003_1490 [cysW] + BC1003_1489 [cysU] + BC1003_0193 [cysP] (relation type not given)
  Orthophosphate is linked to the complex of BC1003_2465 [pstB] + BC1003_2466 [pstA] + BC1003_2467 [pstC] + BC1003_2468 [pstS] (relation type not given)
  L-Lysine/L-Arginine/L-Ornithine is linked to the complex of BC1003_0042 [argT] group (BC1003_0042 [argT], BC1003_2153 [argT], BC1003_4158 [argT], BC1003_2106 [argT]) + BC1003_0935 [hisQ]/BC1003_2163 [hisQ] + BC1003_0934 [hisM]/BC1003_2162 [hisM] + BC1003_0933 [hisP]/BC1003_2161 [hisP] (relation type not given)
  L-Histidine is linked to the complex of BC1003_0933 [hisP]/BC1003_2161 [hisP] + BC1003_0935 [hisQ]/BC1003_2163 [hisQ] + BC1003_0934 [hisM]/BC1003_2162 [hisM] + BC1003_0936 [hisJ] (relation type not given)
  Lipopolysaccharide is linked to the complex of BC1003_0753 [wzt] + BC1003_0752 [wzm] (relation type not given)
  Alkanesulfonate is linked to the complex of BC1003_1466 [ssuB] group (BC1003_1466 [ssuB], BC1003_5981 [ssuB], BC1003_1396 [ssuB], BC1003_5161 [ssuB], BC1003_1544 [ssuB]) + BC1003_1465 [ssuC] group (BC1003_1465 [ssuC], BC1003_5980 [ssuC], BC1003_1394 [ssuC], BC1003_1395 [ssuC], BC1003_5162 [ssuC], BC1003_1545 [ssuC]) + BC1003_2166 [ssuA] group (BC1003_2166 [ssuA], BC1003_3560 [ssuA], BC1003_3655 [ssuA], BC1003_1949 [ssuA], BC1003_5982 [ssuA], BC1003_1393 [ssuA], BC1003_1543 [ssuA], BC1003_2276 [ssuA], BC1003_5159 [ssuA]) (relation type not given)
  L-Glutamate/L-Aspartate is linked to the complex of BC1003_2940 [gltL] + BC1003_2942 [gltJ]/BC1003_0963 [gltJ] + BC1003_0962 [gltK]/BC1003_2941 [gltK] + BC1003_0964 [gltI]/BC1003_2943 [gltI] (relation type not given)
  Octopine/Nopaline is linked to the complex of BC1003_5666 [occP] + BC1003_5664 [occQ] + BC1003_5665 [occM] + BC1003_5663 [occT] (relation type not given)
  Lipo-oligosaccharide is linked to the complex of BC1003_1483 [nodI] + BC1003_1482 [nodJ] (relation type not given)
  Fe3+ is linked to the complex of BC1003_5554 [afuC] + BC1003_5555 [afuB] + BC1003_5556 [afuA] (relation type not given)
  Molybdate is linked to the complex of BC1003_4562 [modC] + BC1003_4561 [modB] + BC1003_4560 [modA]/BC1003_4980 [modA] (relation type not given)
  L-Cystine is linked to the complex of BC1003_1078 [tcyC] + BC1003_1449 [tcyB]/BC1003_1077 [tcyB] + BC1003_1076 [tcyA]/BC1003_1450 [tcyA] (relation type not given)
  Lipoprotein is linked to the complex of BC1003_1179 [lolD] + BC1003_1178 [lolC_E_F] (relation type not given)
  Putrescine is linked to the complex of BC1003_1899 [potI] + BC1003_1901 [potG] + BC1003_1902 [potF] + BC1003_1900 [potH] (relation type not given)
  2-Aminoethylphosphonate is linked to the complex of BC1003_5635 [phnV] + BC1003_5633 [phnT] + BC1003_5632 [phnS] + BC1003_5634 [phnU] (relation type not given)
  Lipopolysaccharide is linked to the complex of BC1003_0323 [lptB] + BC1003_0844 [lptG] + BC1003_0845 [lptF] (relation type not given)
  Maltose/Maltodextrin is linked to BC1003_5319 [malK] group (BC1003_5319 [malK], BC1003_2826 [malK], BC1003_4880 [msmX], BC1003_0890 [msmX], BC1003_3829 [msmX]) (relation type not given)
  Betaine/Choline/L-Proline is linked to the complex of BC1003_5858 [proV] + BC1003_5859 [proW] + BC1003_0635 [proX] group (BC1003_0635 [proX], BC1003_5261 [proX], BC1003_5861 [proX], BC1003_5885 [proX], BC1003_5889 [proX]) (relation type not given)
  Galactose oligosaccharide/Cyclomaltodextrin/Maltodextrin is linked to BC1003_5319 [malK] group (relation type not given)
  L-Valine/L-Leucine/L-Isoleucine is linked to the complex of BC1003_2725 [livF] group (BC1003_2725 [livF], BC1003_2429 [livF], BC1003_3460 [livF], BC1003_3468 [livF], BC1003_4389 [livF], BC1003_5117 [livF]) + BC1003_2431 [livG] group (BC1003_2431 [livG], BC1003_3461 [livG], BC1003_2726 [livG], BC1003_2430 [livG], BC1003_3469 [livG], BC1003_4390 [livG], BC1003_5116 [livG]) + BC1003_2727 [livM]/BC1003_3465 [livM]/BC1003_4391 [livM] + BC1003_2728 [livH] group (BC1003_2728 [livH], BC1003_2432 [livH], BC1003_3462 [livH], BC1003_3466 [livH], BC1003_4392 [livH], BC1003_5115 [livH]) + BC1003_0148 [livK] group (BC1003_0148 [livK], BC1003_0835 [livK], BC1003_2326 [livK], BC1003_1718 [livK], BC1003_2729 [livK], BC1003_4964 [livK], BC1003_3615 [livK], BC1003_2177 [livK], BC1003_2088 [livK], BC1003_3440 [livK], BC1003_3463 [livK], BC1003_3464 [livK], BC1003_3467 [livK], BC1003_4393 [livK], BC1003_5121 [livK], BC1003_0222 [livK]) (relation type not given)
  Melibiose/Raffinose/Isomaltotriose is linked to BC1003_4880 [msmX]/BC1003_0890 [msmX]/BC1003_3829 [msmX] (relation type not given)
  Mannitol/D-Sorbitol is linked to the complex of BC1003_5319 [malK] group + BC1003_2829 [smoG] + BC1003_2830 [smoF] + BC1003_2831 [smoE] (relation type not given)
  D-Methionine is linked to the complex of BC1003_2587 [metN]/BC1003_5280 [metN] + BC1003_2586 [metI]/BC1003_5281 [metI] + BC1003_0291 [metQ] group (BC1003_0291 [metQ], BC1003_4160 [metQ], BC1003_2585 [metQ], BC1003_5278 [metQ]) (relation type not given)
  Urea is linked to the complex of BC1003_0814 [urtE]/BC1003_1716 [urtE]/BC1003_3613 [urtE] + BC1003_0815 [urtD]/BC1003_1715 [urtD] + BC1003_0816 [urtC]/BC1003_1714 [urtC]/BC1003_3612 [urtC] + BC1003_0817 [urtB]/BC1003_1713 [urtB]/BC1003_3611 [urtB] + BC1003_0818 [urtA]/BC1003_1712 [urtA]/BC1003_3610 [urtA] (relation type not given)
  Sucrose/Maltose/alpha,alpha-Trehalose is linked to BC1003_4880 [msmX]/BC1003_0890 [msmX]/BC1003_3829 [msmX] (relation type not given)
  Oligopeptide is linked to the complex of BC1003_5209 [oppF] + BC1003_5210 [oppD] + BC1003_5211 [oppC] + BC1003_5212 [oppB] + BC1003_5213 [oppA] (relation type not given)
  Dipeptide/Heme/5-Aminolevulinate is linked to the complex of BC1003_3311 [dppF] + BC1003_3312 [dppD] + BC1003_3313 [dppC] + BC1003_3314 [dppB] + BC1003_3315 [dppA]/BC1003_0207 [dppA] (relation type not given)
  alpha,alpha-Trehalose/Maltose is linked to BC1003_5319 [malK]/BC1003_2826 [malK] (relation type not given)
  Glutathione is linked to the complex of BC1003_2716 [gsiA] + BC1003_2713 [gsiD] + BC1003_2714 [gsiC] + BC1003_2715 [gsiB] (relation type not given)
  Cellobiose is linked to BC1003_4880 [msmX]/BC1003_0890 [msmX]/BC1003_3829 [msmX] (relation type not given)
  alpha-1,5-L-Arabinobiose/alpha-1,5-L-Arabinotriose/alpha-1,5-L-Arabinotetraose is linked to BC1003_4880 [msmX]/BC1003_0890 [msmX]/BC1003_3829 [msmX] (relation type not given)
  Chitobiose is linked to BC1003_4880 [msmX]/BC1003_0890 [msmX]/BC1003_3829 [msmX] (relation type not given)
  Phospholipid is linked to the complex of BC1003_0231 [mlaF]/BC1003_3171 [mlaF] + BC1003_0230 [mlaE]/BC1003_3170 [mlaE] + BC1003_3167 [mlaC]/BC1003_4519 [mlaC] + BC1003_0232 [mlaD]/BC1003_3169 [mlaD] + BC1003_3166 [mlaB] (relation type not given)
  Fe(III)hydroxamate is linked to the complex of BC1003_2216 [fhuD] + BC1003_2215 [fhuB] + BC1003_2221 [fhuC] (relation type not given)
  D-Glucose/D-Mannose is linked to the complex of BC1003_4880 [msmX]/BC1003_0890 [msmX]/BC1003_3829 [msmX] + BC1003_0889 [gtsC] + BC1003_0888 [gtsB] + BC1003_0887 [gtsA] (relation type not given)
  Adenosine/Inosine/Uridine is linked to the complex of BC1003_1917 [bmpA] + BC1003_1918 [nupC] + BC1003_1920 [nupA] + BC1003_1919 [nupB] (relation type not given)
  L-Arabinose is linked to the complex of BC1003_2984 [araG]/BC1003_3513 [araG] + BC1003_3514 [araH]/BC1003_2983 [araH] + BC1003_2985 [araF]/BC1003_3512 [araF] (relation type not given)
  D-Xylose is linked to the complex of BC1003_4425 [xylG] + BC1003_4424 [xylH] + BC1003_4426 [xylF] (relation type not given)
  AI-2/D-Ribose/D-Xylose is linked to the complex of BC1003_5933 [rbsA] group (BC1003_5933 [rbsA], BC1003_0829 [rbsA], BC1003_1117 [rbsA], BC1003_1858 [rbsA], BC1003_2820 [rbsA], BC1003_3583 [rbsA]) + BC1003_0830 [rbsC] group (BC1003_0830 [rbsC], BC1003_3584 [rbsC], BC1003_2819 [rbsC], BC1003_1118 [rbsC], BC1003_1857 [rbsC], BC1003_5935 [rbsC], BC1003_5934 [rbsC]) + BC1003_5932 [rbsB] group (BC1003_5932 [rbsB], BC1003_0831 [rbsB], BC1003_3585 [rbsB], BC1003_2821 [rbsB], BC1003_3668 [rbsB], BC1003_1119 [rbsB], BC1003_1859 [rbsB], BC1003_5783 [rbsB], BC1003_5937 [rbsB], BC1003_4944 [rbsB]) (relation type not given)
  D-Galactofuranose is linked to the complex of BC1003_5645 [ytfQ]/BC1003_5383 [ytfQ] + BC1003_5382 [ytfR]/BC1003_5646 [ytfR] + BC1003_5648 [ytfT] group (BC1003_5648 [ytfT], BC1003_5380 [ytfT], BC1003_5647 [ytfT], BC1003_5381 [ytfT]) (relation type not given)
  D-Fructose is linked to the complex of BC1003_5315 [frcA] + BC1003_5316 [frcC] + BC1003_5317 [frcB] (relation type not given)
  D-Rhamnose is linked to the complex of BC1003_5549 [rhaT] + BC1003_5551 [rhaQ] + BC1003_5550 [rhaP] + BC1003_5552 [rhaS] (relation type not given)
  sn-Glycerol 3-phosphate is linked to the complex of BC1003_3096 [ugpC] + BC1003_3095 [ugpE] + BC1003_3094 [ugpA] + BC1003_3093 [ugpB] (relation type not given)
  Glycerol is linked to the complex of BC1003_4862 [glpS] + BC1003_4859 [glpQ] + BC1003_4860 [glpP] + BC1003_4857 [glpV] + BC1003_4861 [glpT] (relation type not given)

Genes:
  BC1003_0193: sulfate ABC transporter, periplasmic sulfate-binding protein [K02048]
  BC1003_1488: sulfate ABC transporter, periplasmic sulfate-binding protein [K23163]
  BC1003_1489: sulfate ABC transporter, inner membrane subunit CysT [K02046]
  BC1003_1490: sulfate ABC transporter, inner membrane subunit CysW [K02047]
  BC1003_1491: sulfate ABC transporter, ATPase subunit [K02045; EC 7.3.2.3]
  BC1003_2166: aliphatic sulfonates family ABC transporter, periplasmic ligand-binding protein [K15553]
  BC1003_3560: aliphatic sulfonates family ABC transporter, periplasmic ligand-binding protein [K15553]
  BC1003_3655: aliphatic sulfonates family ABC transporter, periplasmic ligand-binding protein [K15553]
  BC1003_1949: aliphatic sulfonates family ABC transporter, periplasmic ligand-binding protein [K15553]
  BC1003_5982: extracellular solute-binding protein family 3 [K15553]
  BC1003_1393: extracellular solute-binding protein family 3 [K15553]
  BC1003_1543: nitrate/sulfonate/bicarbonate ABC transporter periplasmic ligand-binding protein [K15553]
  BC1003_2276: NMT1/THI5 like domain protein [K15553]
  BC1003_5159: ABC nitrate/sulfonate/bicarbonate transporter, periplasmic ligand binding protein [K15553]
  BC1003_1465: binding-protein-dependent transport systems inner membrane component [K15554]
  BC1003_5980: binding-protein-dependent transport systems inner membrane component [K15554]
  BC1003_1394: binding-protein-dependent transport systems inner membrane component [K15554]
  BC1003_1395: binding-protein-dependent transport systems inner membrane component [K15554]
  BC1003_5162: binding-protein-dependent transport systems inner membrane component [K15554]
  BC1003_1545: binding-protein-dependent transport systems inner membrane component [K15554]
  BC1003_1466: ABC transporter related protein [K15555; EC 7.6.2.14]
  BC1003_5981: ABC transporter related protein [K15555; EC 7.6.2.14]
  BC1003_1396: ABC transporter related protein [K15555; EC 7.6.2.14]
  BC1003_5161: ABC transporter related protein [K15555; EC 7.6.2.14]
  BC1003_1544: ABC transporter related protein [K15555; EC 7.6.2.14]
  BC1003_4560: molybdenum ABC transporter, periplasmic molybdate-binding protein [K02020]
  BC1003_4980: extracellular solute-binding protein family 1 [K02020]
  BC1003_4561: molybdate ABC transporter, inner membrane subunit [K02018]
  BC1003_4562: ABC transporter related protein [K02017; EC 7.3.2.5]
  BC1003_5556: extracellular solute-binding protein family 1 [K02012]
  BC1003_5555: binding-protein-dependent transport systems inner membrane component [K02011]
  BC1003_5554: ABC transporter related protein [K02010; EC 7.2.2.7]
  BC1003_1902: extracellular solute-binding protein family 1 [K11073]
  BC1003_1899: binding-protein-dependent transport systems inner membrane component [K11074]
  BC1003_1900: binding-protein-dependent transport systems inner membrane component [K11075]
  BC1003_1901: spermidine/putrescine ABC transporter ATPase subunit [K11076; EC 7.6.2.16]
  BC1003_5632: 2-aminoethylphosphonate ABC transporter, 2-aminoethylphosphonate binding protein [K11081]
  BC1003_5635: 2-aminoethylphosphonate ABC transport system, membrane component PhnV [K11082]
  BC1003_5634: 2-aminoethylphosphonate ABC transporter, permease protein [K11083]
  BC1003_5633: 2-aminoethylphosphonate ABC transport system, ATP-binding component PhnT [K11084]
  BC1003_0635: Substrate-binding region of ABC-type glycine betaine transport system [K02002]
  BC1003_5261: choline ABC transporter, periplasmic binding protein [K02002]
  BC1003_5861: choline ABC transporter, periplasmic binding protein [K02002]
  BC1003_5885: Substrate-binding region of ABC-type glycine betaine transport system [K02002]
  BC1003_5889: choline ABC transporter, periplasmic binding protein [K02002]
  BC1003_5859: choline ABC transporter, permease protein [K02001]
  BC1003_5858: glycine betaine/L-proline ABC transporter, ATPase subunit [K02000; EC 7.6.2.9]
  BC1003_5319: ABC transporter related protein [K10111; EC 7.5.2.-]
  BC1003_2826: ABC transporter related protein [K10111; EC 7.5.2.-]
  BC1003_4880: ABC transporter related protein [K10112; EC 7.5.2.-]
  BC1003_0890: ABC transporter related protein [K10112; EC 7.5.2.-]
  BC1003_3829: ABC transporter related protein [K10112; EC 7.5.2.-]
  BC1003_2831: extracellular solute-binding protein family 1 [K10227]
  BC1003_2830: binding-protein-dependent transport systems inner membrane component [K10228]
  BC1003_2829: binding-protein-dependent transport systems inner membrane component [K10229]
  BC1003_3167: toluene tolerance family protein [K07323]
  BC1003_4519: toluene tolerance family protein [K07323]
  BC1003_0232: Mammalian cell entry related domain protein [K02067]
  BC1003_3169: Mammalian cell entry related domain protein [K02067]
  BC1003_0230: protein of unknown function DUF140 [K02066]
  BC1003_3170: protein of unknown function DUF140 [K02066]
  BC1003_3166: hypothetical protein [K07122]
  BC1003_0231: ABC transporter related protein [K02065]
  BC1003_3171: ABC transporter related protein [K02065]
  BC1003_1917: basic membrane lipoprotein [K07335]
  BC1003_1919: inner-membrane translocator [K23535]
  BC1003_1918: inner-membrane translocator [K23536]
  BC1003_1920: ABC transporter related protein [K23537]
  BC1003_0887: extracellular solute-binding protein family 1 [K17315]
  BC1003_0888: binding-protein-dependent transport systems inner membrane component [K17316]
  BC1003_0889: binding-protein-dependent transport systems inner membrane component [K17317]
  BC1003_5932: putative simple sugar transport system substrate-binding protein [K10439]
  BC1003_0831: ABC sugar transporter, periplasmic ligand binding protein [K10439]
  BC1003_3585: periplasmic binding protein/LacI transcriptional regulator [K10439]
  BC1003_2821: periplasmic binding protein/LacI transcriptional regulator [K10439]
  BC1003_3668: signal peptide protein [K10439]
  BC1003_1119: periplasmic binding protein/LacI transcriptional regulator [K10439]
  BC1003_1859: periplasmic binding protein/LacI transcriptional regulator [K10439]
  BC1003_5783: periplasmic binding protein/LacI transcriptional regulator [K10439]
  BC1003_5937: putative ABC transporter [K10439]
  BC1003_4944: periplasmic binding protein/LacI transcriptional regulator [K10439]
  BC1003_0830: inner-membrane translocator [K10440]
  BC1003_3584: inner-membrane translocator [K10440]
  BC1003_2819: inner-membrane translocator [K10440]
  BC1003_1118: inner-membrane translocator [K10440]
  BC1003_1857: inner-membrane translocator [K10440]
  BC1003_5935: inner-membrane translocator [K10440]
  BC1003_5934: inner-membrane translocator [K10440]
  BC1003_5933: ABC transporter related protein [K10441; EC 7.5.2.7]
  BC1003_0829: ABC transporter related protein [K10441; EC 7.5.2.7]
  BC1003_1117: ABC transporter related protein [K10441; EC 7.5.2.7]
  BC1003_1858: ABC transporter related protein [K10441; EC 7.5.2.7]
  BC1003_2820: ABC transporter related protein [K10441; EC 7.5.2.7]
  BC1003_3583: ABC transporter related protein [K10441; EC 7.5.2.7]
  BC1003_2985: periplasmic binding protein/LacI transcriptional regulator [K10537]
  BC1003_3512: periplasmic binding protein/LacI transcriptional regulator [K10537]
  BC1003_3514: inner-membrane translocator [K10538]
  BC1003_2983: inner-membrane translocator [K10538]
  BC1003_2984: ABC transporter related protein [K10539; EC 7.5.2.12]
  BC1003_3513: ABC transporter related protein [K10539; EC 7.5.2.12]
  BC1003_5645: periplasmic binding protein/LacI transcriptional regulator [K23508]
  BC1003_5383: periplasmic binding protein/LacI transcriptional regulator [K23508]
  BC1003_5648: inner-membrane translocator [K23509]
  BC1003_5380: inner-membrane translocator [K23509]
  BC1003_5647: inner-membrane translocator [K23509]
  BC1003_5381: inner-membrane translocator [K23509]
  BC1003_5382: ABC transporter related protein [K10820; EC 7.5.2.9]
  BC1003_5646: ABC transporter related protein [K10820; EC 7.5.2.9]
  BC1003_4426: D-xylose ABC transporter, periplasmic substrate-binding protein [K10543]
  BC1003_4424: inner-membrane translocator [K10544]
  BC1003_4425: D-xylose ABC transporter, ATPase subunit [K10545; EC 7.5.2.10]
  BC1003_5317: periplasmic binding protein/LacI transcriptional regulator [K10552]
  BC1003_5316: inner-membrane translocator [K10553]
  BC1003_5315: ABC transporter related protein [K10554]
  BC1003_5552: rhamnose ABC transporter, periplasmic rhamnose-binding protein [K10559]
  BC1003_5550: inner-membrane translocator [K10560]
  BC1003_5551: inner-membrane translocator [K10561]
  BC1003_5549: ABC transporter related protein [K10562; EC 7.5.2.-]
  BC1003_4857: extracellular solute-binding protein family 1 [K17321]
  BC1003_4860: binding-protein-dependent transport systems inner membrane component [K17322]
  BC1003_4859: binding-protein-dependent transport systems inner membrane component [K17323]
  BC1003_4862: ABC transporter related protein [K17324]
  BC1003_4861: ABC transporter related protein [K17325]
  BC1003_3093: extracellular solute-binding protein family 1 [K05813]
  BC1003_3094: binding-protein-dependent transport systems inner membrane component [K05814]
  BC1003_3095: binding-protein-dependent transport systems inner membrane component [K05815]
  BC1003_3096: ABC transporter related protein [K05816; EC 7.6.2.10]
  BC1003_2468: phosphate ABC transporter, periplasmic phosphate-binding protein [K02040]
  BC1003_2467: phosphate ABC transporter, inner membrane subunit PstC [K02037]
  BC1003_2466: phosphate ABC transporter, inner membrane subunit PstA [K02038]
  BC1003_2465: phosphate ABC transporter, ATPase subunit [K02036; EC 7.3.2.1]
  BC1003_0042: extracellular solute-binding protein family 3 [K10013]
  BC1003_2153: cationic amino acid ABC transporter, periplasmic binding protein [K10013]
  BC1003_4158: cationic amino acid ABC transporter, periplasmic binding protein [K10013]
  BC1003_2106: extracellular solute-binding protein family 3 [K10013]
  BC1003_0934: polar amino acid ABC transporter, inner membrane subunit [K10015]
  BC1003_2162: polar amino acid ABC transporter, inner membrane subunit [K10015]
  BC1003_0935: polar amino acid ABC transporter, inner membrane subunit [K10016]
  BC1003_2163: polar amino acid ABC transporter, inner membrane subunit [K10016]
  BC1003_0933: ABC transporter related protein [K10017; EC 7.4.2.1]
  BC1003_2161: ABC transporter related protein [K10017; EC 7.4.2.1]
  BC1003_0936: cationic amino acid ABC transporter, periplasmic binding protein [K10014]
  BC1003_0964: extracellular solute-binding protein family 3 [K10001]
  BC1003_2943: extracellular solute-binding protein family 3 [K10001]
  BC1003_0962: polar amino acid ABC transporter, inner membrane subunit [K10002]
  BC1003_2941: polar amino acid ABC transporter, inner membrane subunit [K10002]
  BC1003_2942: polar amino acid ABC transporter, inner membrane subunit [K10003]
  BC1003_0963: polar amino acid ABC transporter, inner membrane subunit [K10003]
  BC1003_2940: ABC transporter related protein [K10004; EC 7.4.2.1]
  BC1003_5663: extracellular solute-binding protein family 3 [K10018]
  BC1003_5665: polar amino acid ABC transporter, inner membrane subunit [K10019]
  BC1003_5664: polar amino acid ABC transporter, inner membrane subunit [K10020]
  BC1003_5666: ABC transporter related protein [K10021; EC 7.4.2.1]
  BC1003_1076: extracellular solute-binding protein family 3 [K02424]
  BC1003_1450: extracellular solute-binding protein family 3 [K02424]
  BC1003_1449: polar amino acid ABC transporter, inner membrane subunit [K10009]
  BC1003_1077: polar amino acid ABC transporter, inner membrane subunit [K10009]
  BC1003_1078: ABC transporter related protein [K10010; EC 7.4.2.1]
  BC1003_0148: Extracellular ligand-binding receptor [K01999]
  BC1003_0835: Extracellular ligand-binding receptor [K01999]
  BC1003_2326: Extracellular ligand-binding receptor [K01999]
  BC1003_1718: ABC branched chain amino acid family transporter, periplasmic ligand binding protein [K01999]
  BC1003_2729: Extracellular ligand-binding receptor [K01999]
  BC1003_4964: Extracellular ligand-binding receptor [K01999]
  BC1003_3615: Extracellular ligand-binding receptor [K01999]
  BC1003_2177: Extracellular ligand-binding receptor [K01999]
  BC1003_2088: Extracellular ligand-binding receptor [K01999]
  BC1003_3440: Extracellular ligand-binding receptor [K01999]
  BC1003_3463: Extracellular ligand-binding receptor [K01999]
  BC1003_3464: Extracellular ligand-binding receptor [K01999]
  BC1003_3467: Extracellular ligand-binding receptor [K01999]
  BC1003_4393: ABC branched chain amino acid family transporter, periplasmic ligand binding protein [K01999]
  BC1003_5121: Extracellular ligand-binding receptor [K01999]
  BC1003_0222: Extracellular ligand-binding receptor [K01999]
  BC1003_2728: inner-membrane translocator [K01997]
  BC1003_2432: inner-membrane translocator [K01997]
  BC1003_3462: inner-membrane translocator [K01997]
  BC1003_3466: inner-membrane translocator [K01997]
  BC1003_4392: inner-membrane translocator [K01997]
  BC1003_5115: inner-membrane translocator [K01997]
  BC1003_2431: inner-membrane translocator [K01995]
  BC1003_3461: ABC transporter related protein [K01995]
  BC1003_2727: inner-membrane translocator [K01998]
  BC1003_3465: inner-membrane translocator [K01998]
  BC1003_4391: inner-membrane translocator [K01998]
  BC1003_2726: ABC transporter related protein [K01995]
  BC1003_2430: ABC transporter related protein [K01995]
  BC1003_3469: ABC transporter related protein [K01995]
  BC1003_4390: ABC transporter related protein [K01995]
  BC1003_5116: ABC transporter related protein [K01995]
  BC1003_2725: ABC transporter related protein [K01996]
  BC1003_2429: ABC transporter related protein [K01996]
  BC1003_3460: ABC transporter related protein [K01996]
  BC1003_3468: ABC transporter related protein [K01996]
  BC1003_4389: ABC transporter related protein [K01996]
  BC1003_5117: ABC transporter related protein [K01996]
  BC1003_0291: lipoprotein, YaeC family [K02073]
  BC1003_4160: lipoprotein, YaeC family [K02073]
  BC1003_2585: lipoprotein, YaeC family [K02073]
  BC1003_5278: NLPA lipoprotein [K02073]
  BC1003_2586: binding-protein-dependent transport systems inner membrane component [K02072]
  BC1003_5281: binding-protein-dependent transport systems inner membrane component [K02072]
  BC1003_2587: ABC transporter related protein [K02071]
  BC1003_5280: ABC transporter related protein [K02071]
  BC1003_0818: urea ABC transporter, urea binding protein [K11959]
  BC1003_1712: urea ABC transporter, substrate-binding protein [K11959]
  BC1003_3610: Extracellular ligand-binding receptor [K11959]
  BC1003_0817: urea ABC transporter, permease protein UrtB [K11960]
  BC1003_1713: inner-membrane translocator [K11960]
  BC1003_3611: inner-membrane translocator [K11960]
  BC1003_0816: urea ABC transporter, permease protein UrtC [K11961]
  BC1003_1714: inner-membrane translocator [K11961]
  BC1003_3612: ABC transporter related protein [K11961]
  BC1003_0815: urea ABC transporter, ATP-binding protein UrtD [K11962]
  BC1003_1715: ABC transporter related protein [K11962]
  BC1003_0814: urea ABC transporter, ATP-binding protein UrtE [K11963]
  BC1003_1716: ABC transporter related protein [K11963]
  BC1003_3613: ABC transporter related protein [K11963]
  BC1003_5213: extracellular solute-binding protein family 5 [K15580]
  BC1003_5212: binding-protein-dependent transport systems inner membrane component [K15581]
  BC1003_5211: binding-protein-dependent transport systems inner membrane component [K15582]
  BC1003_5210: oligopeptide/dipeptide ABC transporter, ATPase subunit [K15583]
  BC1003_5209: oligopeptide/dipeptide ABC transporter, ATPase subunit [K10823]
  BC1003_3315: extracellular solute-binding protein family 5 [K12368]
  BC1003_0207: extracellular solute-binding protein family 5 [K12368]
  BC1003_3314: binding-protein-dependent transport systems inner membrane component [K12369]
  BC1003_3313: binding-protein-dependent transport systems inner membrane component [K12370]
  BC1003_3312: oligopeptide/dipeptide ABC transporter, ATPase subunit [K12371]
  BC1003_3311: oligopeptide/dipeptide ABC transporter, ATPase subunit [K12372]
  BC1003_2715: extracellular solute-binding protein family 5 [K13889]
  BC1003_2714: binding-protein-dependent transport systems inner membrane component [K13890]
  BC1003_2713: binding-protein-dependent transport systems inner membrane component [K13891]
  BC1003_2716: ABC transporter related protein [K13892]
  BC1003_1244: extracellular solute-binding protein family 5 [K13893]
  BC1003_5814: extracellular solute-binding protein family 5 [K13893]
  BC1003_1245: binding-protein-dependent transport systems inner membrane component [K13894]
  BC1003_5815: binding-protein-dependent transport systems inner membrane component [K13894]
  BC1003_1246: binding-protein-dependent transport systems inner membrane component [K13895]
  BC1003_5816: binding-protein-dependent transport systems inner membrane component [K13895]
  BC1003_1247: ABC transporter related protein [K13896]
  BC1003_5817: ABC transporter related protein [K13896]
  BC1003_2216: periplasmic binding protein [K23227]
  BC1003_2215: transport system permease protein [K23228]
  BC1003_2221: ABC transporter related protein [K10829; EC 7.2.2.16]
  BC1003_0752: ABC-2 type transporter [K09690]
  BC1003_0753: ABC transporter related protein [K09691; EC 7.5.2.14]
  BC1003_1482: ABC-2 type transporter, NodJ family [K09694]
  BC1003_1483: nodulation ABC transporter NodI [K09695]
  BC1003_1178: lipoprotein releasing system, transmembrane protein, LolC/E family [K09808]
  BC1003_1179: lipoprotein releasing system, ATP-binding protein [K09810; EC 7.6.2.-]
  BC1003_0845: permease YjgP/YjgQ family protein [K07091]
  BC1003_0844: permease YjgP/YjgQ family protein [K11720]
  BC1003_0323: ABC transporter related protein [K06861; EC 7.5.2.5]
  BC1003_1039: lipid A ABC exporter, fused ATPase and inner membrane subunits MsbA [K11085; EC 7.5.2.6]
  BC1003_4909: cyclic nucleotide-regulated ABC bacteriocin/lantibiotic exporter [K11004]
  BC1003_2613: ABC transporter related protein [K13409]
  BC1003_0396: ABC transporter related protein [K24821]
  BC1003_2222: cyclic peptide transporter [K06160]
  BC1003_3176: ABC transporter domain-containing protein [K02471]
  BC1003_6070: ABC transporter related protein [K02471]

Compounds on the reference map, across all species:
Orthophosphate; L-Glutamate; D-Glucose; Heme; Manganese; Glycine; Zinc cation; L-Alanine; Amino acid; L-Lysine; L-Aspartate; Glutathione; Sulfate; L-Arginine; L-Glutamine; L-Serine; L-Ornithine; L-Phenylalanine; Urea; Nitrite; Sucrose; sn-Glycerol 3-phosphate; D-Fructose; Oligopeptide; Dipeptide; Choline; Biotin; D-Ribose; L-Leucine; Putrescine; L-Histidine; N-Acetyl-D-glucosamine; L-Proline; L-Amino acid; Cobalt ion; D-Xylose; L-Valine; Cellobiose; L-Threonine; Maltose; Lactose; Nitrate; Taurine; L-Arabinose; HCO3-; Nickel; Spermidine; Thiosulfate; D-Galacturonate; Lipopolysaccharide; Thiamine; Mannitol; L-Isoleucine; 5-Aminolevulinate; Pectate; Carnitine; L-Cystine; Betaine; Tungsten; D-Sorbitol; D-Methionine; Choline sulfate; Cyclomaltodextrin; alpha,alpha-Trehalose; Orthophosphoric monoester; 4-Trimethylammoniobutanoate; 4-Amino-5-hydroxymethyl-2-methylpyrimidine; Sodium cation; Cyanate; D-Allose; Phthalate; Bacitracin; Nopaline; D-Rhamnose; Lipoprotein; Maltotriose; Maltodextrin; 2-Aminoethylphosphonate; Methyl beta-D-galactoside; (E)-4-(Trimethylammonio)but-2-enoate; Octopine; Ciprofloxacin; Vitamin B12; Fe(III)hydroxamate; Ferrichrome; Fe(III)dicitrate; Fe-enterobactin; Molybdate; Norfloxacin; Iron chelate; Capsular polysaccharide; Lipo-oligosaccharide; Teichoic acid; Hemine; Sparfloxacin; Moxifloxacin; 2-O-(alpha-D-Glucopyranosyl)glycerol; Fe2+; Fe3+; Alkanesulfonate; AI-2; Mannopine; Nickel(2+); N-Formyl-4-amino-5-aminomethyl-2-methylpyrimidine; Maltotetraose

The pathway described above: ABC transporters - Burkholderia sp. CCGE1003
KEGG pathway bgf02010
Class: Environmental Information Processing > Membrane transport

The ATP-binding cassette (ABC) transporters form one of the largest known protein families, and are widespread in bacteria, archaea, and eukaryotes. They couple ATP hydrolysis to active transport of a wide variety of substrates such as ions, sugars, lipids, sterols, peptides, proteins, and drugs. The structure of a prokaryotic ABC transporter usually consists of three components; typically two integral membrane proteins each having six transmembrane segments, two peripheral proteins that bind and hydrolyze ATP, and a periplasmic (or lipoprotein) substrate-binding protein. Many of the genes for the three components form operons as in fact observed in many bacterial and archaeal genomes. On the other hand, in a typical eukaryotic ABC transporter, the membrane spanning protein and the ATP-binding protein are fused, forming a multi-domain protein with the membrane-spanning domain (MSD) and the nucleotide-binding domain (NBD).
